L-citrulline biosynthesis in an organism or community that the file does not name
Subsystem of filtered-Reactions.tbl (DriesClose/Validation-PaRMMoSaHN), a genome-scale metabolic model of an organism or community that the file does not name. It holds 6 reactions and 7 genes.

- H2O + L-Glutamine → L-Glutamate + NH3 in the cytosol. L-Glutamine amidohydrolase (EC 3.5.1.38, 3.5.1.2), encoded by EABAIN_06415 and EABAIN_07905.
- ATP + L-Glutamate ⇌ ADP + L-Glutamyl 5-phosphate in the cytosol. ATP:L-glutamate 5-phosphotransferase (EC 2.7.2.11), encoded by EABAIN_08670.
- H+ + NADPH + L-Glutamyl 5-phosphate → Phosphate + NADP + L-Glutamate5-semialdehyde in the cytosol. L-glutamate-5-semialdehyde:NADP+ 5-oxidoreductase (phosphorylating) (EC 1.2.1.41), encoded by EABAIN_08665.
- Carbamoylphosphate + Ornithine → Phosphate + H+ + Citrulline in the cytosol. Carbamoyl-phosphate:L-ornithine carbamoyltransferase (EC 2.1.3.3), encoded by EABAIN_04330 or EABAIN_09205 or EABAIN_11300.
- H2O + D-Glutamine → NH3 + D-Glutamate in the cytosol. D-Glutamine amidohydrolase (EC 3.5.1.38, 3.5.1.2), encoded by EABAIN_06415 and EABAIN_07905.
- NADPH + L-Glutamyl 1-phosphate → Phosphate + NADP + L-Glutamate1-semialdehyde in the cytosol. (S)-4-Amino-5-oxopentanoate:NADP+ 5-oxidoreductase (EC 1.2.1.41), encoded by EABAIN_08665.

Genes: EABAIN_08670, EABAIN_06415, EABAIN_07905, EABAIN_04330, EABAIN_09205, EABAIN_11300, EABAIN_08665